# Naphthalene degradation - Arthrobacter sp. YC-RL1
KEGG pathway ary00626
Organism: Arthrobacter sp. YC-RL1 (Prokaryotes > Bacteria > Actinomycetota > Arthrobacter)
Genes are placed on KEGG's reference pathway by orthology. The organism may not use every step.
Class: Metabolism > Xenobiotics biodegradation and metabolism

[Reactions]
- 1-Hydroxymethylnaphthalene => 1-Naphthaldehyde. 1-Hydroxymethylnaphthalene + NAD+ <=> 1-Naphthaldehyde + NADH + H+ (R06917, EC 1.1.1.1). Catalysed by alcohol dehydrogenase, propanol-preferring: ATC04_17340.
- (2-Naphthyl)methanol => 2-Naphthaldehyde. (2-Naphthyl)methanol + NAD+ <=> 2-Naphthaldehyde + NADH + H+ (R06927, EC 1.1.1.1). Catalysed by alcohol dehydrogenase, propanol-preferring: ATC04_17340.
